Gut microbiome atlas model msp_0140: Riboflavin metabolism
Organism: Klebsiella oxytoca (metagenomic species pangenome msp_0140)
10 reactions.
The model file names no subsystems; reactions are grouped by the subsystem or pathway that their identifiers have in BiGG, VMH, KEGG or MetaCyc, so a group may be only a fragment of its pathway.

- 3 H2O + GTP -> PPi + Formate + H+ + 2,5-Diamino-6-(5'-phosphoribosylamino)-4-pyrimidineone in the cytosol. GTP 7,8-8,9-dihydrolase (pyrophosphate-forming) (EC 3.5.4.25), no gene assigned.
- H2O + H+ + 2,5-Diamino-6-(5'-phosphoribosylamino)-4-pyrimidineone -> NH3 + 5-Amino-6--5-phosphoribosylaminouracil in the cytosol. 2,5-Diamino-6-hydroxy-4-(5-phosphoribosylamino)-pyrimidine (EC 3.5.4.26), no gene assigned.
- NADPH + H+ + 5-Amino-6--5-phosphoribosylaminouracil -> NADP + 5-Amino-6--5-phosphoribitylaminouracil in the cytosol. 5-amino-6-(5-phosphoribitylamino)uracil:NADP+ 1'-oxidoreductase (EC 1.1.1.193), no gene assigned.
- H2O + 5-Amino-6--5-phosphoribitylaminouracil -> Phosphate + H+ + 4--1-D-Ribitylamino-5-aminouracil in the cytosol. pyrimidine phosphatase (EC 3.1.3.-), no gene assigned.
- 4--1-D-Ribitylamino-5-aminouracil + 3-4-dihydroxy-2-butanone4-phosphate <-> 2 H2O + Phosphate + H+ + 6-7-Dimethyl-8--1-D-ribityllumazine in the cytosol. 6,7-Dimethyl-8-(1-D-ribityl)lumazine:6,7-dimethyl-8-(1-D-ribityl) (EC 2.5.1.9), no gene assigned.
- 2 6-7-Dimethyl-8--1-D-ribityllumazine -> Riboflavin + 4--1-D-Ribitylamino-5-aminouracil in the cytosol. 6,7-Dimethyl-8-(1-D-ribityl)lumazine:6,7-dimethyl-8-(1-D-ribityl) (EC 2.5.1.9), no gene assigned.
- ATP + Riboflavin -> ADP + FMN in the cytosol. ATP:riboflavin 5'-phosphotransferase (EC 2.7.1.26), no gene assigned.
- AMP + FMN -> H2O + FAD in the cytosol. FAD nucleotidohydrolase (EC 3.6.1.9, 3.6.1.18), no gene assigned.
- ATP + FMN -> PPi + FAD in the cytosol. ATP:FMN adenylyltransferase (EC 2.7.7.2), no gene assigned.
- D-Ribulose5-phosphate -> Formate + H+ + 3-4-dihydroxy-2-butanone4-phosphate in the cytosol. 3,4-Dihydroxy-2-butanone 4-phosphate synthase (EC 4.1.99.12), no gene assigned.